Arabidopsis (sysbiolux/ISB705MetabolicNetworkModeling), a genome-scale metabolic model of Arabidopsis thaliana: subsystems with one or two reactions
The model file names no subsystems; reactions are grouped by the subsystem or pathway that their identifiers have in BiGG, VMH, KEGG or MetaCyc, so a group may be only a fragment of its pathway.

- CoA_x + NAD+_x + Pyruvate_p → Acetyl-CoA + CO2 + NADH_x. pyruvate dehydrogenase E1 component alpha subunit, chloroplast, encoded by EMB3003 [AT1G34430] or mtLPD1 [AT1G48030] or AT1G54220 or AT3G13930 or LPD1 [AT3G16950] or mtLPD2 [AT3G17240] or LTA3 [AT3G52200] or AT4G16155.
- CoA_x + NAD+_x + Pyruvate_p → Acetyl-CoA + CO2 + NADH_x. pyruvate dehydrogenase E1 component alpha subunit, mitochondrial, putative, encoded by PDH-E1 ALPHA [AT1G01090] or IAR4 [AT1G24180] or PDH-E1 BETA [AT1G30120] or EMB3003 [AT1G34430] or mtLPD1 [AT1G48030] or AT1G54220 or E1 ALPHA [AT1G59900] or AT2G34590 or AT3G13930 or LPD1 [AT3G16950] or mtLPD2 [AT3G17240] or LTA3 [AT3G52200] or AT4G16155 or MAB1 [AT5G50850].
Subsystem: pyruvate fermentation to acetate and lactate I

- dTDP-glucose ⇌ 4,6-Dideoxy-4-oxo-dTDP-D-glucose + H2O_x. NAD-dependent epimerase/dehydratase family protein, encoded by UXS5 [AT3G46440] or UXS1 [AT3G53520].
- 1D-myo-Inositol 3-phosphate + H2O_x → Orthophosphate_p + myo-Inositol. inositol-1(or 4)-monophosphatase, putative / inositol monophosphatase, putative / IMPase, putative, encoded by VTC4 [AT3G02870].
Subsystem: Streptomycin biosynthesis

- (S)-3-Hydroxy-3-methylglutaryl-CoA ⇌ Acetoacetate + Acetyl-CoA. hydroxymethylglutaryl-CoA lyase, putative / 3-hydroxy-3-methylglutarate-CoA lyase, putative / HMG-CoA lyase, putative, encoded by AT2G26800.
- (S)-3-Hydroxy-3-methylglutaryl-CoA + CoA_x ⇌ Acetoacetyl-CoA + Acetyl-CoA + H2O_x. hydroxymethylglutaryl-CoA synthase / HMG-CoA synthase / 3-hydroxy-3-methylglutaryl coenzyme A synthase, encoded by HMGS [AT4G11820].
Subsystem: Synthesis and degradation of ketone bodies

- 4-Hydroxy-2-oxo-heptanedioate → Pyruvate_p + Succinate semialdehyde. threonine aldolase family protein, encoded by THA2 [AT3G04520] or HPL1 [AT4G15440].
Subsystem: 4-hydroxyphenylacetate degradation

- L-Aspartate 4-semialdehyde + Pyruvate_p → 2 H2O_x + L-2,3-Dihydrodipicolinate. dihydrodipicolinate synthase 2 (DHDPS2), encoded by DHDPS2 [AT2G45440].
Subsystem: L-lysine biosynthesis I

- O-Acetyl-L-serine + Selenide → Acetate_m + Selenocysteine. pyridoxal-5'-phosphate-dependent enzyme, beta family protein, encoded by AT1G55880 or OASB [AT2G43750] or CS26 [AT3G03630] or CYSD1 [AT3G04940] or OASA2 [AT3G22460] or CYSC1 [AT3G61440] or DES1 [AT5G28030].
Subsystem: superpathway of seleno-compound metabolism

- 3alpha,7alpha,12alpha-Trihydroxy-5beta-24-oxocholestanoyl-CoA + CoA_x → Choloyl-CoA + Propanoyl-CoA. acetyl-CoA C-acyltransferase, putative / 3-ketoacyl-CoA thiolase, putative, encoded by PKT4 [AT1G04710] or PKT3 [AT2G33150] or KAT5 [AT5G48880].
- 3alpha,7alpha-Dihydroxy-5beta-24-oxocholestanoyl-CoA + CoA_x → Chenodeoxyglycocholoyl-CoA + Propanoyl-CoA. acetyl-CoA C-acyltransferase, putative / 3-ketoacyl-CoA thiolase, putative, encoded by PKT4 [AT1G04710] or PKT3 [AT2G33150] or KAT5 [AT5G48880].
Subsystem: Primary bile acid biosynthesis

- Secologanin + Tryptamine → 3-alpha(S)-Strictosidine + H2O_x. strictosidine synthase family protein, encoded by AT1G74010 or SS2 [AT1G74020].
- H2O_x + Polyneuridine aldehyde → 16-Epivellosimine + CO2 + Methanol. hydrolase, alpha/beta fold family protein, encoded by ACL [AT2G23600] or MES3 [AT2G23610] or MES9 [AT4G37150] or MES5 [AT5G10300].
Subsystem: Indole alkaloid biosynthesis

- 3,4',5-Trihydroxystilbene → 3,3',4'5-Tetrahydroxystilbene. cytochrome P450, putative, encoded by CYP78A8 [AT1G01190] or CYP86A4 [AT1G01600] or CYP77B1 [AT1G11600] or CYP71A18 [AT1G11610] or CYP71B28 [AT1G13090] or CYP71B29 [AT1G13100] or CYP78A5 [AT1G13710] or CYP71A12 [AT2G30750] or CYP71A13 [AT2G30770] or LYC [AT3G10230] or CYP90D1 [AT3G13730] or CYP71B16 [AT3G26150] or CYP71B17 [AT3G26160] or CYP71B19 [AT3G26170] or CYP71B21 [AT3G26190] or CYP71B22 [AT3G26200] or CYP71B23 [AT3G26210] or CYP71B3 [AT3G26220] or CYP71B24 [AT3G26230] or CYP71B25 [AT3G26270] or CYP71B4 [AT3G26280] or CYP71B26 [AT3G26290] or CYP71B34 [AT3G26300] or CYP71B35 [AT3G26310] or CYP71B36 [AT3G26320] or PAD3 [AT3G26830] or BR6OX2 [AT3G30180] or CYP71B38 [AT3G44250] or BT2 [AT3G48360] or CYP76G1 [AT3G52970] or CYP71B5 [AT3G53280] or CYP71B30P [AT3G53290] or CYP71B31 [AT3G53300] or CYP94D2 [AT3G56630] or DES-1-LIKE [AT4G04930] or CYP71A19 [AT4G13290] or CYP71A20 [AT4G13310] or CYP705A2 [AT4G15350] or CYP705A3 [AT4G15360] or CYP82C4 [AT4G31940] or FAH1 [AT4G36220] or ROT3 [AT4G36380] or CYP81H1 [AT4G37310] or CYP81D5 [AT4G37320] or CYP81D4 [AT4G37330] or CYP81D3 [AT4G37340] or CYP81D2 [AT4G37360] or CYP81D8 [AT4G37370] or CYP81F3 [AT4G37400] or CYP81F4 [AT4G37410] or CYP91A2 [AT4G37430] or CYP84A4 [AT5G04330] or CYP77A9 [AT5G04630] or CYP77A4 [AT5G04660] or CPD [AT5G05690] or CYP78A7 [AT5G09970] or CYP86B1 [AT5G23190] or CYP71A15 [AT5G24950] or CYP71A14 [AT5G24960] or CYP71B11 [AT5G25120] or CYP71B12 [AT5G25130] or CYP71B13 [AT5G25140] or CYP71B14 [AT5G25180] or CYP81D1 [AT5G36220] or BR6OX1 [AT5G38970] or CYP71A16 [AT5G42590] or CYP96A4 [AT5G52320] or LUT2 [AT5G57030] or CYP81F2 [AT5G57220] or CYP71B10 [AT5G57260] or CYP86A1 [AT5G58860].
Subsystem: Stilbenoid, diarylheptanoid and gingerol biosynthesis

- 3-Ketolactose + H2O_x ⇌ 3-Keto-beta-D-galactose + beta-D-Glucose. glycosyl hydrolase family 35 protein, encoded by BGAL2 [AT3G52840] or AT3G54440.
Subsystem: lactose degradation II

- Kaempferol + S-Adenosyl-L-methionine → 3-Methoxyapigenin + S-Adenosyl-L-homocysteine. O-methyltransferase 1, encoded by OMT1 [AT5G54160].
Subsystem: polymethylated kaempferol biosynthesis

- 1-Phenylethanol → Acetophenone + 2 H+_x + 2 e-. ketose-bisphosphate aldolase class-II family protein, encoded by AT1G18270 or AT3G03330 or IBR1 [AT4G05530].
- Benzoyl acetyl-CoA + CoA_x → Acetyl-CoA + S-Benzoate coenzyme A. branched chain alpha-keto acid dehydrogenase E2 subunit (din3), encoded by PKT4 [AT1G04710] or PKT3 [AT2G33150] or KAT5 [AT5G48880].
Subsystem: Ethylbenzene degradation

- Isopentenyl diphosphate + trans,trans-Farnesyl diphosphate ⇌ Pyrophosphate_x + trans,trans,cis-Geranylgeranyl diphosphate. dehydrodolichyl diphosphate synthase / DEDOL-PP synthase (DPS), encoded by SPS2 [AT1G17050] or ABC4 [AT1G60600] or SPS1 [AT1G78510] or CPT [AT2G23410] or COS1 [AT2G44050] or COX10 [AT2G44520] or cPT4 [AT5G58770].
Subsystem: rubber biosynthesis

- 6-Oxo-2-hydroxycyclohexane-1-carboxyl-CoA + H2O_x → 3-Hydroxypimeloyl-CoA. acyl-CoA thioesterase family protein, encoded by FATB [AT1G08510] or FaTA [AT3G25110] or AT4G00520.
Subsystem: anaerobic aromatic compound degradation (Thauera aromatica)

- Crotonoyl-CoA + H2O_x → 3-Hydroxybutanoyl-CoA. enoyl-CoA hydratase/isomerase family protein, encoded by MFP2 [AT3G06860] or ECHIA [AT4G16210] or AT4G16800 or AIM1 [AT4G29010].
Subsystem: unsaturated, even numbered fatty acid beta-oxidation

- GM1 + H2O_x → GM2 + Galactose. glycosyl hydrolase family 35 protein, encoded by BGAL2 [AT3G52840] or AT3G54440.
- GM2 + H2O_x → GM3 + N-Acetyl-D-galactosamine. glycosyl hydrolase family 20 protein, encoded by HEXO2 [AT1G05590] or HEXO1 [AT3G55260].
Subsystem: Glycosphingolipid biosynthesis - ganglio series

- H+_x + NADPH + 2 trans,trans-Farnesyl diphosphate → NADP+ + 2 Pyrophosphate_x + Squalene. farnesyl-diphosphate farnesyltransferase 1 / squalene synthase 1 (SQS1), encoded by SQS1 [AT4G34640] or SQS2 [AT4G34650].
Subsystem: superpathway of ergosterol biosynthesis I

- H2O_x + N-Cyclohexylformamide → Cyclohexylamine + Formate. IAA-amino acid hydrolase 1 (ILR1), encoded by ILR1 [AT3G02875] or ATCES1 [AT4G22330] or ILL1 [AT5G56650].
Subsystem: Caprolactam degradation

- H2O_x + Pyrophosphate_x → 2 Orthophosphate_p. Pyrophosphate phosphohydrolase, encoded by PPa1 [AT1G01050] or AVP1 [AT1G15690] or PPa2 [AT2G18230] or PPa3 [AT2G46860] or PPa4 [AT3G53620] or PPa5 [AT4G01480].
Subsystem: (aminomethyl)phosphonate degradation

- FAD + Succinate_x ⇌ FADH2 + Fumarate. succinate dehydrogenase, no gene assigned.
- FAD + Succinate_x ⇌ FADH2 + Fumarate. succinate dehydrogenase, no gene assigned.
Subsystem: Carbon fixation pathways in prokaryotes

- 2 H2O_x + Phenylacetonitrile → NH3_p + Phenylacetic acid. NIT2 (NITRILASE 2), encoded by NIT2 [AT3G44300] or NIT3 [AT3G44320] or NIT4 [AT5G22300].
Subsystem: Styrene degradation